One subsystem of Acidovorax_sp__Leaf84_SEED_model (roschlec/phdproject), a genome-scale metabolic model of Acidovorax sp. Leaf84: 3 reactions and 2 genes.
The model file names no subsystems; reactions are grouped by the subsystem or pathway that their identifiers have in BiGG, VMH, KEGG or MetaCyc, so a group may be only a fragment of its pathway.

- H2O + NAD + trans-2-Methyl-5-isopropylhexa-2,5-dienal ⇌ NADH + 2 H+ + trans-2-Methyl-5-isopropylhexa-2,5-dienoic acid in the cytosol_0. trans-2-Methyl-5-isopropylhexa-2,5-dienal dehydrogenase (EC 1.2.1.-), encoded by fig|1736240.5.peg.4271.
- H2O + NAD + cis-2-Methyl-5-isopropylhexa-2,5-dienal ⇌ NADH + 2 H+ + cis-2-Methyl-5-isopropylhexa-2,5-dienoic acid in the cytosol_0. cis-2-Methyl-5-isopropylhexa-2,5-dienal dehydrogenase (EC 1.2.1.-), encoded by fig|1736240.5.peg.4271.
- H2O + 3-Isopropylbut-3-enoyl-CoA ⇌ CoA + 2 H+ + 3-Isopropylbut-3-enoic acid in the cytosol_0. 3-Isopropylbut-3-enoyl-CoA thioesterase (EC 3.1.2.-), encoded by fig|1736240.5.peg.3820.

Genes: fig|1736240.5.peg.4271, fig|1736240.5.peg.3820

Subsystem: Limonene and pinene degradation